eco_living2 (igem2016-uoft-drylab/gol_FBA): Transport, Outer Membrane Porin (part 2 of 2)
Organism: Escherichia coli str. K-12 substr. MG1655
270 reactions and 7 genes.

134. Glycerol-3-phosphate transport via diffusion (extracellular to periplasm)
   Glycerol 3-phosphate [extracellular] <=> Glycerol 3-phosphate [periplasm]
   Genes: phoE [b0241] or ompF [b0929] or ompN [b1377] or ompC [b2215]

135. D-glycerate transport via diffusion (extracellular to periplasm)
   (R)-Glycerate [extracellular] <=> (R)-Glycerate [periplasm]
   Genes: phoE [b0241] or ompF [b0929] or ompN [b1377] or ompC [b2215]

136. glycolate transport via diffusion (extracellular to periplasm)
   Glycolate [extracellular] <=> Glycolate [periplasm]
   Genes: phoE [b0241] or ompF [b0929] or ompN [b1377] or ompC [b2215]

137. glycerol transport via diffusion (extracellular to periplasm)
   Glycerol [extracellular] <=> Glycerol [periplasm]
   Genes: phoE [b0241] or ompF [b0929] or ompN [b1377] or ompC [b2215]

138. Glycine transport via diffusion (extracellular to periplasm)
   Glycine [extracellular] <=> Glycine [periplasm]
   Genes: phoE [b0241] or ompF [b0929] or ompN [b1377] or ompC [b2215]

139. GMP transport via diffusion (extracellular to periplasm)
   GMP [extracellular] <=> GMP [periplasm]
   Genes: ompN [b1377] or ompC [b2215] or phoE [b0241] or ompF [b0929]

140. guanosine transport via diffusion (extracellular to periplasm)
   Guanosine [extracellular] <=> Guanosine [periplasm]
   Genes: phoE [b0241] or ompF [b0929] or ompN [b1377] or ompC [b2215]

141. glutathione (ox) transport via diffusion (extracellular to periplasm)
   Oxidized glutathione [extracellular] <=> Oxidized glutathione [periplasm]
   Genes: phoE [b0241] or ompF [b0929] or ompN [b1377] or ompC [b2215]

142. glutathione transport via diffusion (extracellular to periplasm)
   Reduced glutathione [extracellular] <=> Reduced glutathione [periplasm]
   Genes: phoE [b0241] or ompF [b0929] or ompN [b1377] or ompC [b2215]

143. GTP transport via diffusion (extracellular to periplasm)
   GTP [extracellular] <=> GTP [periplasm]
   Genes: phoE [b0241] or ompF [b0929] or ompN [b1377] or ompC [b2215]

144. hydrogen peroxide transport via diffusion (external)
   Hydrogen peroxide [extracellular] <=> Hydrogen peroxide [periplasm]
   Genes: phoE [b0241] or ompF [b0929] or ompN [b1377] or ompC [b2215]

145. H2O transport via diffusion (extracellular to periplasm)
   H2O [extracellular] <=> H2O [periplasm]
   Genes: ompA [b0957] or ompL [b3875] or ompC [b2215] or phoE [b0241] or ompG [b1319] or ompN [b1377] or ompF [b0929] (can also be spontaneous)

146. h2s transport via diffusion (extracellular to periplasm)
   Hydrogen sulfide [extracellular] <=> Hydrogen sulfide [periplasm]
   Genes: phoE [b0241] or ompF [b0929] or ompN [b1377] or ompC [b2215]

147. hydrogen transport via diffusion (extracellular to periplasm)
   H2 [extracellular] <=> H2 [periplasm]
   Genes: phoE [b0241] or ompF [b0929] or ompN [b1377] or ompC [b2215]

148. 3-hydroxycinnamic acid transport via diffusion (extracellular to periplasm)
   3-hydroxycinnamic acid [extracellular] <=> 3-hydroxycinnamic acid [periplasm]
   Genes: phoE [b0241] or ompF [b0929] or ompN [b1377] or ompC [b2215]

149. mercury (Hg+2) transport via diffusion (extracellular to periplasm)
   Hg2+ [extracellular] <=> Hg2+ [periplasm]
   Genes: phoE [b0241] or ompF [b0929] or ompN [b1377] or ompC [b2215]

150. L-histidine transport via diffusion (extracellular to periplasm)
   L-Histidine [extracellular] <=> L-Histidine [periplasm]
   Genes: phoE [b0241] or ompF [b0929] or ompN [b1377] or ompC [b2215]

151. L-homoserine transport via diffusion (extracellular to periplasm)
   L-Homoserine [extracellular] <=> L-Homoserine [periplasm]
   Genes: phoE [b0241] or ompF [b0929] or ompN [b1377] or ompC [b2215]

152. 3-(3-hydroxyphenyl)propionate transport via diffusion (extracellular to periplasm)
   3-(3-hydroxy-phenyl)propionate [extracellular] <=> 3-(3-hydroxy-phenyl)propionate [periplasm]
   Genes: ompF [b0929] or ompN [b1377] or ompC [b2215] or phoE [b0241]

153. Hexanoate transport via diffusion (extracellular to periplasm)
   Hexanoate (n-C6:0) [extracellular] <=> Hexanoate (n-C6:0) [periplasm]
   Genes: ompC [b2215] or phoE [b0241] or ompF [b0929] or ompN [b1377]

154. Hypoxanthine transport via diffusion (extracellular to periplasm)
   Hypoxanthine [extracellular] <=> Hypoxanthine [periplasm]
   Genes: phoE [b0241] or ompF [b0929] or ompN [b1377] or ompC [b2215]

155. proton transport via diffusion (extracellular to periplasm)
   H+ [extracellular] <=> H+ [periplasm]
   Genes: ompF [b0929] or ompN [b1377] or ompC [b2215] or phoE [b0241]

156. L-idonate transport via diffusion (extracellular to periplasm)
   L-Idonate [extracellular] <=> L-Idonate [periplasm]
   Genes: phoE [b0241] or ompF [b0929] or ompN [b1377] or ompC [b2215]

157. L-isoleucine transport via diffusion (extracellular to periplasm)
   L-Isoleucine [extracellular] <=> L-Isoleucine [periplasm]
   Genes: phoE [b0241] or ompF [b0929] or ompN [b1377] or ompC [b2215]

158. IMP transport via diffusion (extracellular to periplasm)
   IMP [extracellular] <=> IMP [periplasm]
   Genes: phoE [b0241] or ompF [b0929] or ompN [b1377] or ompC [b2215]

159. Indole transport via diffusion (extracellular to periplasm)
   Indole [extracellular] <=> Indole [periplasm]
   Genes: phoE [b0241] or ompF [b0929] or ompN [b1377] or ompC [b2215]

160. inositol transport via diffusion (extracellular to periplasm)
   myo-Inositol [extracellular] <=> myo-Inositol [periplasm]
   Genes: phoE [b0241] or ompF [b0929] or ompN [b1377] or ompC [b2215]

161. isethionate transport via diffusion (extracellular to periplasm)
   Isethionic acid [extracellular] <=> Isethionic acid [periplasm]
   Genes: phoE [b0241] or ompF [b0929] or ompN [b1377] or ompC [b2215]

162. potassium transport via diffusion (extracellular to periplasm)
   potassium [extracellular] <=> potassium [periplasm]
   Genes: phoE [b0241] or ompF [b0929] or ompN [b1377] or ompC [b2215]

163. L-lactate transport via diffusion (extracellular to periplasm)
   L-Lactate [extracellular] <=> L-Lactate [periplasm]
   Genes: ompF [b0929] or ompN [b1377] or ompC [b2215] or phoE [b0241]

164. L-alanyl-D-glutamate transport via diffusion (extracellular to periplasm)
   L-alanine-D-glutamate [extracellular] <=> L-alanine-D-glutamate [periplasm]
   Genes: ompC [b2215] or ompN [b1377] or phoE [b0241] or ompF [b0929]

165. L-alanyl-L-glutamate transport via diffusion (extracellular to periplasm)
   L-alanine-L-glutamate [extracellular] <=> L-alanine-L-glutamate [periplasm]
   Genes: ompC [b2215] or ompN [b1377] or phoE [b0241] or ompF [b0929]

166. Lactose transport via diffusion (extracellular to periplasm)
   Lactose [extracellular] <=> Lactose [periplasm]
   Genes: phoE [b0241] or ompF [b0929] or ompN [b1377] or ompC [b2215]

167. L-leucine transport via diffusion (extracellular to periplasm)
   L-Leucine [extracellular] <=> L-Leucine [periplasm]
   Genes: phoE [b0241] or ompF [b0929] or ompN [b1377] or ompC [b2215]

168. lipoate transport via diffusion (extracellular to periplasm)
   Lipoate [extracellular] <=> Lipoate [periplasm]
   Genes: ompN [b1377] or ompC [b2215] or ompF [b0929] or phoE [b0241]

169. L-lysine transport via diffusion (extracellular to periplasm)
   L-Lysine [extracellular] <=> L-Lysine [periplasm]
   Genes: phoE [b0241] or ompF [b0929] or ompN [b1377] or ompC [b2215]

170. L-Lyxose transport via diffusion (extracellular to periplasm)
   L-Lyxose [extracellular] <=> L-Lyxose [periplasm]
   Genes: phoE [b0241] or ompF [b0929] or ompN [b1377] or ompC [b2215]

171. D-Malate transport via diffusion (extracellular to periplasm)
   D-Malate [extracellular] <=> D-Malate [periplasm]
   Genes: ompC [b2215] or ompN [b1377] or phoE [b0241] or ompF [b0929]

172. Malate transport via diffusion (extracellular to periplasm)
   L-Malate [extracellular] <=> L-Malate [periplasm]
   Genes: phoE [b0241] or ompF [b0929] or ompN [b1377] or ompC [b2215]

173. Mannose 6-phosphate transport via diffusion (extracellular to periplasm)
   D-Mannose 6-phosphate [extracellular] <=> D-Mannose 6-phosphate [periplasm]
   Genes: phoE [b0241] or ompF [b0929] or ompN [b1377] or ompC [b2215]

174. 2-O-alpha-mannosyl-D-glycerate transport via diffusion (extracellular to periplasm)
   2(alpha-D-Mannosyl)-D-glycerate [extracellular] <=> 2(alpha-D-Mannosyl)-D-glycerate [periplasm]
   Genes: phoE [b0241] or ompF [b0929] or ompN [b1377] or ompC [b2215]

175. D-mannose transport via diffusion (extracellular to periplasm)
   D-Mannose [extracellular] <=> D-Mannose [periplasm]
   Genes: phoE [b0241] or ompF [b0929] or ompN [b1377] or ompC [b2215]

176. melibiose transport via diffusion (extracellular to periplasm)
   Melibiose [extracellular] <=> Melibiose [periplasm]
   Genes: phoE [b0241] or ompF [b0929] or ompN [b1377] or ompC [b2215]

177. Methanol transport via diffusion (extracellular to periplasm)
   Methanol [extracellular] <=> Methanol [periplasm]
   Genes: ompN [b1377] or ompF [b0929] or ompC [b2215] or phoE [b0241]

178. D-methionine transport via diffusion (extracellular to periplasm)
   D-Methionine [extracellular] <=> D-Methionine [periplasm]
   Genes: phoE [b0241] or ompF [b0929] or ompN [b1377] or ompC [b2215]

179. L-methionine S-oxide diffusion (extracellular)
   L-Methionine Sulfoxide [extracellular] <=> L-Methionine Sulfoxide [periplasm]
   Genes: phoE [b0241] or ompF [b0929] or ompN [b1377] or ompC [b2215]

180. L-methionine R-oxide diffusion (extracellular)
   L-methionine-R-sulfoxide [extracellular] <=> L-methionine-R-sulfoxide [periplasm]
   Genes: phoE [b0241] or ompF [b0929] or ompN [b1377] or ompC [b2215]

181. L-methionine transport via diffusion (extracellular to periplasm)
   L-Methionine [extracellular] <=> L-Methionine [periplasm]
   Genes: phoE [b0241] or ompF [b0929] or ompN [b1377] or ompC [b2215]

182. magnesium (Mg+2) transport via diffusion (extracellular to periplasm)
   magnesium [extracellular] <=> magnesium [periplasm]
   Genes: phoE [b0241] or ompF [b0929] or ompN [b1377] or ompC [b2215]

183. Minocycline transport via diffusion (extracellular to periplasm)
   minocycline [extracellular] <=> minocycline [periplasm]
   Genes: ompN [b1377] or ompC [b2215] or ompF [b0929] or phoE [b0241]

184. S-methyl-L-methionine transport via diffusion (extracellular to periplasm)
   S-Methyl-L-methionine [extracellular] <=> S-Methyl-L-methionine [periplasm]
   Genes: phoE [b0241] or ompF [b0929] or ompN [b1377] or ompC [b2215]

185. mannitol transport via diffusion (extracellular to periplasm)
   D-Mannitol [extracellular] <=> D-Mannitol [periplasm]
   Genes: phoE [b0241] or ompF [b0929] or ompN [b1377] or ompC [b2215]

186. Manganese (Mn+2) transport via diffusion (extracellular to periplasm)
   Mn2+ [extracellular] <=> Mn2+ [periplasm]
   Genes: phoE [b0241] or ompF [b0929] or ompN [b1377] or ompC [b2215]

187. molybdate transport via diffusion (extracellular to periplasm)
   Molybdate [extracellular] <=> Molybdate [periplasm]
   Genes: phoE [b0241] or ompF [b0929] or ompN [b1377] or ompC [b2215]

188. methanesulfonate transport via diffusion (extracellular to periplasm)
   methanesulfonate [extracellular] <=> methanesulfonate [periplasm]
   Genes: phoE [b0241] or ompF [b0929] or ompN [b1377] or ompC [b2215]

189. nitrious oxide transport via diffusion (extracellular to periplasm)
   Nitrous oxide [extracellular] <=> Nitrous oxide [periplasm]
   Genes: phoE [b0241] or ompF [b0929] or ompN [b1377] or ompC [b2215]

190. Nicotinic acid transport via diffusion (extracellular to periplasm)
   Nicotinate [extracellular] <=> Nicotinate [periplasm]
   Genes: phoE [b0241] or ompF [b0929] or ompN [b1377] or ompC [b2215]

191. sodium transport via diffusion (extracellular to periplasm)
   Sodium [extracellular] <=> Sodium [periplasm]
   Genes: phoE [b0241] or ompF [b0929] or ompN [b1377] or ompC [b2215]

192. ammonia transport via diffusion (extracellular to periplasm)
   Ammonium [extracellular] <=> Ammonium [periplasm]
   Genes: phoE [b0241] or ompF [b0929] or ompN [b1377] or ompC [b2215]

193. nickel transport via diffusion (extracellular to periplasm)
   nickel [extracellular] <=> nickel [periplasm]
   Genes: phoE [b0241] or ompF [b0929] or ompN [b1377] or ompC [b2215]

194. NMN transport via diffusion (extracellular to periplasm)
   NMN [extracellular] <=> NMN [periplasm]
   Genes: phoE [b0241] or ompF [b0929] or ompN [b1377] or ompC [b2215]

195. nitrite transport via diffusion (extracellular to periplasm)
   Nitrite [extracellular] <=> Nitrite [periplasm]
   Genes: phoE [b0241] or ompF [b0929] or ompN [b1377] or ompC [b2215]

196. nitrate transport via diffusion (extracellular to periplasm)
   Nitrate [extracellular] <=> Nitrate [periplasm]
   Genes: ompN [b1377] or phoE [b0241] or ompF [b0929] or ompC [b2215]

197. nitric oxide transport via diffusion (extracellular to periplasm)
   Nitric oxide [extracellular] <=> Nitric oxide [periplasm]
   Genes: phoE [b0241] or ompF [b0929] or ompN [b1377] or ompC [b2215]

198. superoxide anion transport via diffusion (extracellular to periplasm)
   Superoxide anion [extracellular] <=> Superoxide anion [periplasm]
   Genes: ompN [b1377] or ompC [b2215] or phoE [b0241] or ompF [b0929]

199. oxygen transport via diffusion (extracellular to periplasm)
   O2 [extracellular] <=> O2 [periplasm]
   Genes: phoE [b0241] or ompF [b0929] or ompN [b1377] or ompC [b2215]

200. Octanoate transport via diffusion (extracellular to periplasm)
   octanoate (n-C8:0) [extracellular] <=> octanoate (n-C8:0) [periplasm]
   Genes: phoE [b0241] or ompF [b0929] or ompN [b1377] or ompC [b2215]

201. ornithine transport via diffusion (extracellular to periplasm)
   Ornithine [extracellular] <=> Ornithine [periplasm]
   Genes: phoE [b0241] or ompF [b0929] or ompN [b1377] or ompC [b2215]

202. Orotate transport via diffusion (extracellular to periplasm)
   Orotate [extracellular] <=> Orotate [periplasm]
   Genes: ompC [b2215] or ompN [b1377] or ompF [b0929] or phoE [b0241]

203. phenethylacetaldehyde transport via diffusion (extracellular to periplasm)
   Phenylacetaldehyde [extracellular] <=> Phenylacetaldehyde [periplasm]
   Genes: phoE [b0241] or ompF [b0929] or ompN [b1377] or ompC [b2215]

204. phenethylamine transport via diffusion (extracellular to periplasm)
   Phenethylamine [extracellular] <=> Phenethylamine [periplasm]
   Genes: phoE [b0241] or ompF [b0929] or ompN [b1377] or ompC [b2215]

205. L-phenylalanine transport via diffusion (extracellular to periplasm)
   L-Phenylalanine [extracellular] <=> L-Phenylalanine [periplasm]
   Genes: phoE [b0241] or ompF [b0929] or ompN [b1377] or ompC [b2215]

206. phosphate transport via diffusion (extracellular to periplasm)
   Phosphate [extracellular] <=> Phosphate [periplasm]
   Genes: phoE [b0241] or ompF [b0929] or ompN [b1377] or ompC [b2215]

207. Pantothenate transport via diffusion (extracellular to periplasm)
   (R)-Pantothenate [extracellular] <=> (R)-Pantothenate [periplasm]
   Genes: phoE [b0241] or ompF [b0929] or ompN [b1377] or ompC [b2215]

208. propanal transport via diffusion (extracellular to periplasm)
   Propanal [extracellular] <=> Propanal [periplasm]
   Genes: phoE [b0241] or ompF [b0929] or ompN [b1377] or ompC [b2215]

209. propionate transport via diffusion
   Propionate (n-C3:0) [extracellular] <=> Propionate (n-C3:0) [periplasm]
   Genes: ompN [b1377] or ompF [b0929] or ompC [b2215] or phoE [b0241]

210. 3-phenylpropionate transport via diffusion (extracellular to periplasm)
   Phenylpropanoate [extracellular] <=> Phenylpropanoate [periplasm]
   Genes: phoE [b0241] or ompF [b0929] or ompN [b1377] or ompC [b2215]

211. Phosphonate transport via diffusion (extracellular to periplasm)
   Phosphonate [extracellular] <=> Phosphonate [periplasm]
   Genes: phoE [b0241] or ompF [b0929] or ompN [b1377] or ompC [b2215]

212. L-Prolinylglycine transport via diffusion (extracellular to periplasm)
   L-Prolinylglycine [extracellular] <=> L-Prolinylglycine [periplasm]
   Genes: phoE [b0241] or ompF [b0929] or ompN [b1377] or ompC [b2215]

213. L-proline transport via diffusion (extracellular to periplasm)
   L-Proline [extracellular] <=> L-Proline [periplasm]
   Genes: ompN [b1377] or ompC [b2215] or phoE [b0241] or ompF [b0929]

214. psicoselysine transporter via diffusion (extracellular)
   psicoselysine [extracellular] <=> psicoselysine [periplasm]
   Genes: ompC [b2215] or ompN [b1377] or phoE [b0241] or ompF [b0929]

215. phospho-L-serine transport via diffusion (extracellular to periplasm)
   O-Phospho-L-serine [extracellular] <=> O-Phospho-L-serine [periplasm]
   Genes: phoE [b0241] or ompF [b0929] or ompN [b1377] or ompC [b2215]

216. putrescine transport via diffusion (extracellular to periplasm)
   Putrescine [extracellular] <=> Putrescine [periplasm]
   Genes: phoE [b0241] or ompF [b0929] or ompN [b1377] or ompC [b2215]

217. pyridoxamine transport via diffusion (extracellular)
   Pyridoxamine [extracellular] <=> Pyridoxamine [periplasm]
   Genes: ompC [b2215] or ompF [b0929] or ompN [b1377] or phoE [b0241]

218. pyridoxine transport via diffusion (extracellular)
   Pyridoxine [extracellular] <=> Pyridoxine [periplasm]
   Genes: ompC [b2215] or ompF [b0929] or ompN [b1377] or phoE [b0241]

219. pyridoxal transport via diffusion (extracellular)
   Pyridoxal [extracellular] <=> Pyridoxal [periplasm]
   Genes: ompC [b2215] or ompF [b0929] or ompN [b1377] or phoE [b0241]

220. pyruvate transport via diffusion (extracellular to periplasm)
   Pyruvate [extracellular] <=> Pyruvate [periplasm]
   Genes: phoE [b0241] or ompF [b0929] or ompN [b1377] or ompC [b2215]

221. Quinate transport via diffusion (extracellular to periplasm)
   Quinate [extracellular] <=> Quinate [periplasm]
   Genes: ompC [b2215] or ompN [b1377] or phoE [b0241] or ompF [b0929]

222. Ribose 5-phosphate transport via diffusion (extracellular to periplasm)
   alpha-D-Ribose 5-phosphate [extracellular] <=> alpha-D-Ribose 5-phosphate [periplasm]
   Genes: phoE [b0241] or ompF [b0929] or ompN [b1377] or ompC [b2215]

223. ribose transport via diffusion (extracellular to periplasm)
   D-Ribose [extracellular] <=> D-Ribose [periplasm]
   Genes: phoE [b0241] or ompF [b0929] or ompN [b1377] or ompC [b2215]

224. L-rhamnose transport via diffusion (extracellular to periplasm)
   L-Rhamnose [extracellular] <=> L-Rhamnose [periplasm]
   Genes: ompC [b2215] or phoE [b0241] or ompF [b0929] or ompN [b1377]

225. D-sorbitol transport via diffusion (extracellular to periplasm)
   D-Sorbitol [extracellular] <=> D-Sorbitol [periplasm]
   Genes: phoE [b0241] or ompF [b0929] or ompN [b1377] or ompC [b2215]

226. selenate transport via diffusion (extracellular to periplasm)
   Selenate [extracellular] <=> Selenate [periplasm]
   Genes: ompN [b1377] or ompF [b0929] or ompC [b2215] or phoE [b0241]

227. L-serine transport via diffusion (extracellular to periplasm)
   L-Serine [extracellular] <=> L-Serine [periplasm]
   Genes: phoE [b0241] or ompF [b0929] or ompN [b1377] or ompC [b2215]

228. shikimate transport via diffusion (extracellular to periplasm)
   Shikimate [extracellular] <=> Shikimate [periplasm]
   Genes: phoE [b0241] or ompF [b0929] or ompN [b1377] or ompC [b2215]

229. selenite transport via diffusion (extracellular to periplasm)
   selenite [extracellular] <=> selenite [periplasm]
   Genes: ompN [b1377] or ompF [b0929] or ompC [b2215] or phoE [b0241]

230. SO2 transport via diffusion (extracellular to periplasm)
   sulfur dioxide [extracellular] <=> sulfur dioxide [periplasm]
   Genes: phoE [b0241] or ompF [b0929] or ompN [b1377] or ompC [b2215]

231. sulfite transport via diffusion (extracellular to periplasm)
   Sulfite [extracellular] <=> Sulfite [periplasm]
   Genes: phoE [b0241] or ompF [b0929] or ompN [b1377] or ompC [b2215]

232. sulfate transport via diffusion (extracellular to periplasm)
   Sulfate [extracellular] <=> Sulfate [periplasm]
   Genes: phoE [b0241] or ompF [b0929] or ompN [b1377] or ompC [b2215]

233. spermidine transport via diffusion (extracellular to periplasm)
   Spermidine [extracellular] <=> Spermidine [periplasm]
   Genes: phoE [b0241] or ompF [b0929] or ompN [b1377] or ompC [b2215]

234. succinate transport via diffusion (extracellular to periplasm)
   Succinate [extracellular] <=> Succinate [periplasm]
   Genes: phoE [b0241] or ompF [b0929] or ompN [b1377] or ompC [b2215]

235. sucrose transport transport via diffusion (extracellular to periplasm)
   Sucrose [extracellular] <=> Sucrose [periplasm]
   Genes: phoE [b0241] or ompF [b0929] or ompN [b1377] or ompC [b2215]

236. sulfoaceate transport via diffusion (extracellular to periplasm)
   sulfoacetate [extracellular] <=> sulfoacetate [periplasm]
   Genes: ompN [b1377] or ompC [b2215] or phoE [b0241] or ompF [b0929]

237. D-tartrate transport via diffusion (extracellular to periplasm)
   D-tartrate [extracellular] <=> D-tartrate [periplasm]
   Genes: ompN [b1377] or ompC [b2215] or phoE [b0241] or ompF [b0929]

238. Tartrate transport via diffusion (extracellular to periplasm)
   L-tartrate [extracellular] <=> L-tartrate [periplasm]
   Genes: phoE [b0241] or ompF [b0929] or ompN [b1377] or ompC [b2215]

239. taurine transport via diffusion (extracellular to periplasm)
   Taurine [extracellular] <=> Taurine [periplasm]
   Genes: phoE [b0241] or ompF [b0929] or ompN [b1377] or ompC [b2215]

240. Thiocyanate transport via diffusion (extracellular to periplasm)
   Thiocyanate [extracellular] <=> Thiocyanate [periplasm]
   Genes: phoE [b0241] or ompF [b0929] or ompN [b1377] or ompC [b2215]

241. thymidine transport via diffusion (extracellular to periplasm)
   Thymidine [extracellular] <=> Thymidine [periplasm]
   Genes: phoE [b0241] or ompF [b0929] or ompN [b1377] or ompC [b2215]

242. Thiamine transport via diffusion (extracellular to periplasm)
   Thiamin [extracellular] <=> Thiamin [periplasm]
   Genes: phoE [b0241] or ompF [b0929] or ompN [b1377] or ompC [b2215]

243. phospho-L-threonine transport via diffusion (extracellular to periplasm)
   L-Threonine O-3-phosphate [extracellular] <=> L-Threonine O-3-phosphate [periplasm]
   Genes: phoE [b0241] or ompF [b0929] or ompN [b1377] or ompC [b2215]

244. L-threonine transport via diffusion (extracellular to periplasm)
   L-Threonine [extracellular] <=> L-Threonine [periplasm]
   Genes: phoE [b0241] or ompF [b0929] or ompN [b1377] or ompC [b2215]

245. thymine transport via diffusion (extracellular to periplasm)
   Thymine [extracellular] <=> Thymine [periplasm]
   Genes: ompF [b0929] or ompN [b1377] or ompC [b2215] or phoE [b0241]

246. Trimethylamine N-oxide transport via diffusion (extracellular to periplasm)
   Trimethylamine N-oxide [extracellular] <=> Trimethylamine N-oxide [periplasm]
   Genes: phoE [b0241] or ompF [b0929] or ompN [b1377] or ompC [b2215]

247. Trimethylamine transport via diffusion (extracellular to periplasm)
   trimethylamine [extracellular] <=> trimethylamine [periplasm]
   Genes: phoE [b0241] or ompF [b0929] or ompN [b1377] or ompC [b2215]

248. trehalose transport via diffusion (extracellular to periplasm)
   Trehalose [extracellular] <=> Trehalose [periplasm]
   Genes: phoE [b0241] or ompF [b0929] or ompN [b1377] or ompC [b2215]

249. L-tryptophan transport via diffusion (extracellular to periplasm)
   L-Tryptophan [extracellular] <=> L-Tryptophan [periplasm]
   Genes: phoE [b0241] or ompF [b0929] or ompN [b1377] or ompC [b2215]

250. thiosulfate transport via diffusion (extracellular to periplasm)
   Thiosulfate [extracellular] <=> Thiosulfate [periplasm]
   Genes: phoE [b0241] or ompF [b0929] or ompN [b1377] or ompC [b2215]

251. Tetracycline transport via diffusion (extracellular to periplasm)
   tetracycline [extracellular] <=> tetracycline [periplasm]
   Genes: ompN [b1377] or ompC [b2215] or ompF [b0929] or phoE [b0241]

252. tungstate transport via diffusion (extracellular to periplasm)
   tungstate [extracellular] <=> tungstate [periplasm]
   Genes: ompC [b2215] or ompN [b1377] or phoE [b0241] or ompF [b0929]

253. tyramine transport via diffusion (extracellular to periplasm)
   Tyramine [extracellular] <=> Tyramine [periplasm]
   Genes: phoE [b0241] or ompF [b0929] or ompN [b1377] or ompC [b2215]

254. phopho-L-tyrosine transport via diffusion (extracellular to periplasm)
   Phosphotyrosine [extracellular] <=> Phosphotyrosine [periplasm]
   Genes: ompC [b2215] or phoE [b0241] or ompF [b0929] or ompN [b1377]

255. L-tyrosine transport via diffusion (extracellular to periplasm)
   L-Tyrosine [extracellular] <=> L-Tyrosine [periplasm]
   Genes: phoE [b0241] or ompF [b0929] or ompN [b1377] or ompC [b2215]

256. UDP-N-acetyl-D-glucosamine transport via diffusion (extracellular to periplasm)
   UDP-N-acetyl-D-glucosamine [extracellular] <=> UDP-N-acetyl-D-glucosamine [periplasm]
   Genes: phoE [b0241] or ompF [b0929] or ompN [b1377] or ompC [b2215]

257. UDP-N-acetyl-D-galactosamine transport via diffusion (extracellular to periplasm)
   UDP-N-acetyl-D-galactosamine [extracellular] <=> UDP-N-acetyl-D-galactosamine [periplasm]
   Genes: phoE [b0241] or ompF [b0929] or ompN [b1377] or ompC [b2215]

258. UDPgalactose transport via diffusion (extracellular to periplasm)
   UDPgalactose [extracellular] <=> UDPgalactose [periplasm]
   Genes: phoE [b0241] or ompF [b0929] or ompN [b1377] or ompC [b2215]

259. UDP-D-glucuronate transport via diffusion (extracellular to periplasm)
   UDP-D-glucuronate [extracellular] <=> UDP-D-glucuronate [periplasm]
   Genes: phoE [b0241] or ompF [b0929] or ompN [b1377] or ompC [b2215]

260. UDPglucose transport via diffusion (extracellular to periplasm)
   UDPglucose [extracellular] <=> UDPglucose [periplasm]
   Genes: phoE [b0241] or ompF [b0929] or ompN [b1377] or ompC [b2215]

261. UMP transport via diffusion (extracellular to periplasm)
   UMP [extracellular] <=> UMP [periplasm]
   Genes: ompF [b0929] or ompN [b1377] or ompC [b2215] or phoE [b0241]

262. uracil transport via diffusion (extracellular to periplasm)
   Uracil [extracellular] <=> Uracil [periplasm]
   Genes: phoE [b0241] or ompF [b0929] or ompN [b1377] or ompC [b2215]

263. Urea transport via diffusion (extracellular to periplasm)
   Urea [extracellular] <=> Urea [periplasm]
   Genes: phoE [b0241] or ompF [b0929] or ompN [b1377] or ompC [b2215]

264. L-valine transport via diffusion (extracellular to periplasm)
   L-Valine [extracellular] <=> L-Valine [periplasm]
   Genes: phoE [b0241] or ompF [b0929] or ompN [b1377] or ompC [b2215]

265. xanthine transport via diffusion (extracellular to periplasm)
   Xanthine [extracellular] <=> Xanthine [periplasm]
   Genes: phoE [b0241] or ompF [b0929] or ompN [b1377] or ompC [b2215]

266. XMP transport via diffusion (extracellular to periplasm)
   Xanthosine 5'-phosphate [extracellular] <=> Xanthosine 5'-phosphate [periplasm]
   Genes: phoE [b0241] or ompF [b0929] or ompN [b1377] or ompC [b2215]

267. xanthosine transport via diffusion (extracellular to periplasm)
   Xanthosine [extracellular] <=> Xanthosine [periplasm]
   Genes: phoE [b0241] or ompF [b0929] or ompN [b1377] or ompC [b2215]

268. L-xylulose transport via diffusion (extracellular to periplasm)
   L-Xylulose [extracellular] <=> L-Xylulose [periplasm]
   Genes: phoE [b0241] or ompF [b0929] or ompN [b1377] or ompC [b2215]

269. D-xylose transport via diffusion (extracellular to periplasm)
   D-Xylose [extracellular] <=> D-Xylose [periplasm]
   Genes: phoE [b0241] or ompF [b0929] or ompN [b1377] or ompC [b2215]

270. zinc (Zn+2) transport via diffusion (extracellular to periplasm)
   Zinc [extracellular] <=> Zinc [periplasm]
   Genes: phoE [b0241] or ompF [b0929] or ompN [b1377] or ompC [b2215]